KBase model GCF_000009065.1: Transport, Outer Membrane Porin
Organism: Yersinia pestis CO92
3 reactions and 5 genes.
The model file names no subsystems; reactions are grouped by the subsystem or pathway that their identifiers have in BiGG, VMH, KEGG or MetaCyc, so a group may be only a fragment of its pathway.

- Nicotinamide ribonucleotide [extracellular space] <-> Nicotinamide ribonucleotide [cytosol]. NMN permease, encoded by pnuC.
- fe3 [extracellular space] -> fe3 [cytosol]. FE3t4, encoded by efeO and efeB.
- K+ [extracellular space] <-> K+ [cytosol]. Potassium uptake (EC 1.A.1.-.-), encoded by mscM and mscK.

Genes: pnuC, efeO, efeB, mscM, mscK